One subsystem of bin40.mdl (vicru93/Community-scale-metabolic-modelling-in-AD), a genome-scale metabolic model of an organism or community that the file does not name: 14 reactions and 2 genes.
The model file names no subsystems; reactions are grouped by the subsystem or pathway that their identifiers have in BiGG, VMH, KEGG or MetaCyc, so a group may be only a fragment of its pathway.

reaction | equation | compartment | EC | gene rule | PMID
Protoporphyrinogen-IX:oxygen oxidoreductase | 3 O2 + 2 ProtoporphyrinogenIX → 6 H2O + 2 Protoporphyrin | cytosol | 1.3.3.4 | bin40.fa_assembly.RAST.CDS.291 and bin40.fa_assembly.RAST.CDS.291_mRNA | -
protoporphyrinogen oxidase | 3 O2 + ProtoporphyrinogenIX ⇌ 3 H2O2 + Protoporphyrin | cytosol | 1.3.3.4 | bin40.fa_assembly.RAST.CDS.291 and bin40.fa_assembly.RAST.CDS.291_mRNA | -
protoheme ferro-lyase (protoporphyrin-forming) | Protoporphyrin + Fe2+ → Heme + 2 H+ | cytosol | 4.99.1.1 | - | -
5-aminolevulinate hydro-lyase (adding 5-aminolevulinate and cyclizing; porphobilinogen-forming) | 2 5-Aminolevulinate → 2 H2O + H+ + Porphobilinogen | cytosol | 4.2.1.24 | - | -
porphobilinogen:(4-[2-carboxyethyl]-3-[carboxymethyl]pyrrol-2-yl)methyltransferase (hydrolysing) | 4 Porphobilinogen + H2O → Hydroxymethylbilane + 4 NH3 | cytosol | 4.3.1.8, 2.5.1.61 | - | -
Hydroxymethylbilane hydro-lyase(cyclizing) | Hydroxymethylbilane → UroporphyrinogenIII + H2O | cytosol | 4.2.1.75 | - | -
S-Adenosyl-L-methionine:uroporphyrin-III C-methyltransferase | 2 S-Adenosyl-L-methionine + UroporphyrinogenIII → 2 S-Adenosyl-homocysteine + H+ + Precorrin 2 | cytosol | 2.1.1.107 | - | -
Uroporphyrinogen-III carboxy-lyase | 4 H+ + UroporphyrinogenIII → 4 CO2 + CoproporphyrinogenIII | cytosol | 4.1.1.37 | - | -
ATP:cobinamide Cobeta-adenosyltransferase | ATP + H+ + Cobinamide → Triphosphate + Adenosyl cobinamide | cytosol | 2.5.1.17 | - | -
Adenosyl cobinamide kinase | Adenosyl cobinamide + ATP → Adenosyl cobinamide phosphate + ADP + H+ | cytosol | 2.7.1.156 | - | -
Adenosyl cobinamide phosphate guanyltransferase | GTP + Adenosyl cobinamide phosphate → Adenosylcobinamide-GDP + PPi + H+ | cytosol | 2.7.7.62 | - | -
Adenosylcobalamin 5'-phosphate synthase | alpha-Ribazole + Adenosylcobinamide-GDP → H+ + GMP + Calomide | cytosol | 2.7.8.26 | - | -
Nicotinate-nucleotide:dimethylbenzimidazole phospho-D-ribosyltransferase | Nicotinate ribonucleotide + Dimethylbenzimidazole → H+ + Niacin + alpha-Ribazole 5'-phosphate | cytosol | 2.4.2.21 | - | -
alpha-ribazole 5-phosphate phosphatase | alpha-Ribazole 5'-phosphate + H2O → alpha-Ribazole + Phosphate | cytosol | 3.1.3.73 | - | -

Subsystem: Porphyrin and chlorophyll metabolism